One subsystem of Gut microbiome atlas model msp_0916, a genome-scale metabolic model of Bifidobacterium animalis (metagenomic species pangenome msp_0916): 3 reactions.
The model file names no subsystems; reactions are grouped by the subsystem or pathway that their identifiers have in BiGG, VMH, KEGG or MetaCyc, so a group may be only a fragment of its pathway.

1. N-Formylanthranilate amidohydrolase, EC 3.5.1.9
   H2O + Formylanthranilate ⇌ Formate + H+ + Anthranilate  (cytosol)

2. N-Formyl-L-kynurenine amidohydrolase, EC 3.5.1.9
   H2O + N-Formylkynurenine ⇌ Formate + H+ + L-Kynurenine  (cytosol)

3. Aryl-formylamine amidohydrolase, EC 3.5.1.9
   H2O + 5-Hydroxy-N-formylkynurenine ⇌ Formate + H+ + 5-Hydroxykynurenine  (cytosol)

Subsystem: Tryptophan metabolism